adenine and adenosine salvage II in an organism or community that the file does not name
Subsystem of L_lactis_NZ9000 (DriesClose/Validation-PaRMMoSaHN), a genome-scale metabolic model of an organism or community that the file does not name. It holds 4 reactions and 4 genes.

1. AMP:diphosphate phospho-D-ribosyltransferase (rxn00139_c0), EC 2.4.2.7
   PRPP + Adenine => PPi + H+ + AMP  (cytosol)
   Genes: KDHFCO_00090 or KDHFCO_03220 or KDHFCO_05205
   KEGG R00190; MetaNetX MNXR95482

2. GMP:diphosphate 5-phospho-alpha-D-ribosyltransferase (rxn00915_c0), EC 2.4.2.7
   PRPP + Guanine => PPi + H+ + GMP  (cytosol)
   Genes: KDHFCO_00090 or KDHFCO_03220 or KDHFCO_05205 or KDHFCO_07060
   KEGG R01229; MetaNetX MNXR100409

3. 1-(5'-Phosphoribosyl)-5-amino-4-imidazolecarboxamide:pyrophosphate phosphoribosyltransferase (rxn03039_c0), EC 2.4.2.7
   PRPP + 5-Amino-4-imidazolecarboxyamide => PPi + H+ + AICAR  (cytosol)
   Genes: KDHFCO_03220
   KEGG R04378; MetaNetX MNXR95483

4. adenine phosphoribosyltransferase (rxn12778_c0), EC 2.4.2.7
   PPi + H+ + AICAR <=> PRPP + C04051  (cytosol)
   Genes: KDHFCO_03220
   KEGG R04378; MetaNetX MNXR95483